Phenylobacterium-zucineum (paromita98/RECONSTRUCTION-OF-GENOME-SCALE-METABOLIC-MODEL): ketogenesis
Organism: Phenylobacterium zucineum
5 reactions and 10 genes.

1. (S)-3-hydroxy-3-methylglutaryl-CoA acetoacetate-lyase (acetyl-CoA-forming) (rxn00991_c0), EC 4.1.3.4
   HMG-CoA => Acetyl-CoA + Acetoacetate  (cytosol)

2. Acetyl-CoA:acetyl-CoA C-acetyltransferase (rxn00178_c0), EC 2.3.1.9
   2 Acetyl-CoA <=> CoA + Acetoacetyl-CoA  (cytosol)
   Genes: NC_011144_1_1249111_1247864 or NC_011144_1_2245783_2244569 or NC_011144_1_2677146_2675965 or NC_011144_1_2871891_2870728 or NC_011144_1_3651534_3652730 or NC_011144_1_438655_439815 or NC_011144_1_840349_839177

3. butanoyl-CoA:acetyl-CoA C-butanoyltransferase (rxn00874_c0), EC 2.3.1.9, 2.3.1.16
   Acetyl-CoA + Butyryl-CoA <=> CoA + 3-Oxohexanoyl-CoA  (cytosol)
   Genes: NC_011144_1_3651537_3652730 or NC_011144_1_438649_439815

4. (R)-3-Hydroxybutanoate:NAD+ oxidoreductase (rxn00992_c0), EC 1.1.1.30
   NAD + (R)-3-Hydroxybutanoate <=> H+ + NADH + Acetoacetate  (cytosol)
   Genes: NC_011144_1_595361_596119

5. 3-hydroxy-3-(4-methylpent-3-en-1-yl)glutaryl-CoA acetate-lyase (7-methyl-3-oxooct-6-enoyl-CoA-forming) (rxn07879_c0), EC 4.1.3.4
   3-Hydroxy-3-(4-methylpent-3-en-1-yl)glutaryl-CoA <=> Acetate + 7-Methyl-3-oxo-6-octenoyl-CoA  (cytosol)